Alanine, aspartate and glutamate metabolism - Acinetobacter baumannii BJAB0715
KEGG pathway abab00250
Organism: Acinetobacter baumannii BJAB0715 (Prokaryotes > Bacteria > other Gammaproteobacteria > Acinetobacter)
Projected from a reference pathway through KEGG orthologs, so not all of it need apply to this organism.
Class: Metabolism > Amino acid metabolism

## GABA (gamma-Aminobutyrate) shunt (module M00027, partly present)
1. L-Glutamate => 4-Aminobutanoate. Reaction R00261. No gene is listed for this step.
2. 4-Aminobutanoate <=> Succinate semialdehyde. 4-Aminobutanoate + 2-Oxoglutarate <=> Succinate semialdehyde + L-Glutamate (R01648, EC 2.6.1.19). Catalysed by 4-aminobutyrate aminotransferase: BJAB0715_03660.
3. Succinate semialdehyde => Succinate. Succinate semialdehyde + NAD+ + H2O <=> Succinate + NADH + H+ (R00713, EC 1.2.1.16). Catalysed by succinate-semialdehyde dehydrogenase / glutarate-semialdehyde dehydrogenase: BJAB0715_00842, BJAB0715_03659. Alternatively: Succinate semialdehyde + NADP+ + H2O <=> Succinate + NADPH + H+ (R00714, EC 1.2.1.16, 1.2.1.79). Catalysed by succinate-semialdehyde dehydrogenase / glutarate-semialdehyde dehydrogenase: BJAB0715_00842, BJAB0715_03659.

## Further reactions
- L-Glutamate <=> Ammonia + 2-Oxoglutarate. L-Glutamate + NAD+ + H2O <=> 2-Oxoglutarate + Ammonia + NADH + H+ (R00243, EC 1.4.1.3). Catalysed by glutamate dehydrogenase (NAD(P)+): BJAB0715_03490.
- L-Glutamate <=> Ammonia + 2-Oxoglutarate. L-Glutamate + NADP+ + H2O <=> 2-Oxoglutarate + Ammonia + NADPH + H+ (R00248, EC 1.4.1.13, 1.4.1.3, 1.4.1.4). Catalysed by glutamate dehydrogenase (NAD(P)+): BJAB0715_03490; glutamate dehydrogenase (NADP+): BJAB0715_01140; glutamate synthase (NADPH) large chain: BJAB0715_03543; glutamate synthase (NADPH) small chain: BJAB0715_03542.
- L-Glutamine + 2-Oxoglutarate => L-Glutamate. 2 L-Glutamate + NADP+ <=> L-Glutamine + 2-Oxoglutarate + NADPH + H+ (R00114, EC 1.4.1.13). Catalysed by glutamate synthase (NADPH) large chain: BJAB0715_03543; glutamate synthase (NADPH) small chain: BJAB0715_03542.
- L-Glutamate => L-Glutamine. ATP + L-Glutamate + Ammonia <=> ADP + Orthophosphate + L-Glutamine (R00253, EC 6.3.1.2). Catalysed by glutamine synthetase: BJAB0715_02756.
- L-Glutamine => Ammonia + L-Glutamate. L-Glutamine + H2O <=> L-Glutamate + Ammonia (R00256, EC 3.5.1.2, 3.5.1.38, 6.3.5.5). Catalysed by glutaminase: BJAB0715_01076; carbamoyl-phosphate synthase large subunit: BJAB0715_03063; carbamoyl-phosphate synthase small subunit: BJAB0715_03062; glutamin-(asparagin-)ase: BJAB0715_01686.
- L-Glutamine => Carbamoyl phosphate. 2 ATP + L-Glutamine + HCO3- + H2O <=> 2 ADP + Orthophosphate + L-Glutamate + Carbamoyl phosphate (R00575, EC 6.3.5.5). Catalysed by carbamoyl-phosphate synthase large subunit: BJAB0715_03063; carbamoyl-phosphate synthase small subunit: BJAB0715_03062.
- L-Glutamine => D-Glucosamine 6-phosphate. L-Glutamine + D-Fructose 6-phosphate <=> L-Glutamate + D-Glucosamine 6-phosphate (R00768, EC 2.6.1.16). Catalysed by glutamine---fructose-6-phosphate transaminase (isomerizing): BJAB0715_03783.
- L-Glutamine => 5-Phosphoribosylamine. 5-Phosphoribosylamine + Diphosphate + L-Glutamate <=> L-Glutamine + 5-Phospho-alpha-D-ribose 1-diphosphate + H2O (R01072, EC 2.4.2.14). Catalysed by amidophosphoribosyltransferase: BJAB0715_02648.
- (S)-1-Pyrroline-5-carboxylate <=> L-Glutamate. (S)-1-Pyrroline-5-carboxylate + NAD+ + 2 H2O <=> L-Glutamate + NADH + H+ (R00707, EC 1.2.1.88). Catalysed by RHH-type transcriptional regulator, proline utilization regulon repressor / proline dehydrogenase / delta 1-pyrroline-5-carboxylate dehydrogenase: BJAB0715_01758.
- (S)-1-Pyrroline-5-carboxylate <=> L-Glutamate. (S)-1-Pyrroline-5-carboxylate + NADP+ + 2 H2O <=> L-Glutamate + NADPH + H+ (R00708, EC 1.2.1.88). Catalysed by RHH-type transcriptional regulator, proline utilization regulon repressor / proline dehydrogenase / delta 1-pyrroline-5-carboxylate dehydrogenase: BJAB0715_01758.
- L-Alanine <=> Pyruvate. L-Alanine + 2-Oxoglutarate <=> Pyruvate + L-Glutamate (R00258, EC 2.6.1.2). Catalysed by alanine-synthesizing transaminase: BJAB0715_01688.
- L-Aspartate <=> Oxaloacetate. L-Aspartate + 2-Oxoglutarate <=> Oxaloacetate + L-Glutamate (R00355, EC 2.6.1.1). Catalysed by aspartate aminotransferase: BJAB0715_02913.
- L-Aspartate => Oxaloacetate. L-Aspartate + H2O + Oxygen <=> Oxaloacetate + Ammonia + Hydrogen peroxide (R00357, EC 1.4.3.16). Catalysed by L-aspartate oxidase: BJAB0715_02931.
- L-Asparagine => L-Aspartate. L-Asparagine + H2O <=> L-Aspartate + Ammonia (R00485, EC 3.5.1.1, 3.5.1.38). Catalysed by L-asparaginase: BJAB0715_00463; glutamin-(asparagin-)ase: BJAB0715_01686.
- L-Aspartate => Fumarate. L-Aspartate <=> Fumarate + Ammonia (R00490, EC 4.3.1.1). Catalysed by aspartate ammonia-lyase: BJAB0715_01946.
- L-Aspartate <=> L-Asparagine. ATP + L-Aspartate + L-Glutamine + H2O <=> AMP + Diphosphate + L-Asparagine + L-Glutamate (R00578, EC 6.3.5.4). Catalysed by asparagine synthase (glutamine-hydrolysing): BJAB0715_01018.
- L-Aspartate => N6-(1,2-Dicarboxyethyl)-AMP. GTP + IMP + L-Aspartate <=> GDP + Orthophosphate + N6-(1,2-Dicarboxyethyl)-AMP (R01135, EC 6.3.4.4). Catalysed by adenylosuccinate synthase: BJAB0715_01339.
- N6-(1,2-Dicarboxyethyl)-AMP => Fumarate. N6-(1,2-Dicarboxyethyl)-AMP <=> Fumarate + AMP (R01083, EC 4.3.2.2). Catalysed by adenylosuccinate lyase: BJAB0715_02828.
- L-Aspartate => N-Carbamoyl-L-aspartate. Carbamoyl phosphate + L-Aspartate <=> Orthophosphate + N-Carbamoyl-L-aspartate (R01397, EC 2.1.3.2). Catalysed by aspartate carbamoyltransferase catalytic subunit: BJAB0715_01352.
- L-Aspartate => N-(L-Arginino)succinate. ATP + L-Citrulline + L-Aspartate <=> AMP + Diphosphate + N-(L-Arginino)succinate (R01954, EC 6.3.4.5). Catalysed by argininosuccinate synthase: BJAB0715_01251.
- N-(L-Arginino)succinate => Fumarate. N-(L-Arginino)succinate <=> Fumarate + L-Arginine (R01086, EC 4.3.2.1). Catalysed by argininosuccinate lyase: BJAB0715_00306.
